Valine, leucine and isoleucine degradation in Eremococcus coleocola DSM 15696
Subsystem of EMBL GEMs Eremococcus coleocola DSM 15696, a genome-scale metabolic model of Eremococcus coleocola DSM 15696. It holds 6 reactions and 6 genes.
The model file names no subsystems; reactions are grouped by the subsystem or pathway that their identifiers have in BiGG, VMH, KEGG or MetaCyc, so a group may be only a fragment of its pathway.

reaction | equation | compartment | EC | gene rule | PMID
ECOAH9ir: 2 Methylprop 2 enoyl CoA  2 Methylbut 2 enoyl CoA | H2O + Trans-2-Methylbut-2-enoyl-CoA <=> (S)-3-Hydroxy-2-methylbutyryl-CoA | cytosol | 4.2.1.17 | WP_034908040.1 | -
HACD9: 3 hydroxyacyl CoA dehydrogenase  2 Methylacetoacetyl CoA | NAD+ + (S)-3-Hydroxy-2-methylbutyryl-CoA <=> H+ + NADH + 2-Methyl-3-acetoacetyl-CoA | cytosol | 1.1.1.35 | - | -
MACCOAT: 2-Methylacetyl-CoA thiolase | CoA + 2-Methyl-3-acetoacetyl-CoA => Acetyl-CoA + Propanoyl-CoA | cytosol | 2.3.1.9 | WP_028125117.1 | -
OIVD1r: 2-oxoisovalerate dehydrogenase (acylating; 4-methyl-2-oxopentaoate) | 4-Methyl-2-oxopentanoate + CoA + NAD+ => CO2 + NADH + Isovaleryl-CoA | cytosol | 1.2.1.25 | WP_028125615.1 and WP_028125616.1 and WP_028125617.1 and WP_028125618.1 | -
OIVD2: 2-oxoisovalerate dehydrogenase (acylating; 3-methyl-2-oxobutanoate) | 3-Methyl-2-oxobutanoate + CoA + NAD+ => CO2 + NADH + Isobutyryl-CoA | cytosol | 1.2.1.25 | WP_028125615.1 and WP_028125616.1 and WP_028125617.1 and WP_028125618.1 | -
OIVD3: 2-oxoisovalerate dehydrogenase (acylating; 3-methyl-2-oxopentanoate) | (S)-3-Methyl-2-oxopentanoate + CoA + NAD+ => CO2 + NADH + 2-Methylbutanoyl-CoA | cytosol | 1.2.1.25 | WP_028125615.1 and WP_028125616.1 and WP_028125617.1 and WP_028125618.1 | -